SRR9220356.asm1 (Gibbons-Lab/2021_microbiome_course_data): Carbohydrates and related molecules
Organism: an organism or community that the file does not name
17 reactions and 13 genes.
The model file names no subsystems; reactions are grouped by the subsystem or pathway that their identifiers have in BiGG, VMH, KEGG or MetaCyc, so a group may be only a fragment of its pathway.

reaction | equation | compartment | EC | gene rule | PMID
ALDD3: Aldehyde dehydrogenase  propanal  NAD | H2O + NAD+ + Propanal -> 2 H+ + NADH + Propionate (n-C3:0) | cytosol | - | k141_115_172 | -
ALDD31_1: Aldehyde dehydrogenase  aminoacetaldehyde  NAD | Aminoacetaldehyde C2H5NO + H2O + NAD+ -> Glycine + 2 H+ + NADH | cytosol | - | k141_115_172 | -
ALDD5: Aldehyde dehydrogenase  pentanal  NAD | H2O + NAD+ + Pentanal -> 2 H+ + NADH + Pentanoate | cytosol | 1.2.1.19, 1.2.1.24, 1.2.1.3 | k141_115_172 | -
ALDD6: Aldehyde dehydrogenase  hexanal  NAD | H2O + Hexanal + NAD+ -> 2 H+ + Hexanoate (n-C6:0) + NADH | cytosol | 1.2.1.3, 1.2.1.36, 1.2.1.48, 1.2.1.5 | k141_115_172 | -
ARABRr: Arabinose reductase | L-Arabinose + H+ + NADPH <-> L Arabinitol + NADP+ | cytosol | 1.1.1.2, 1.1.1.21 | k141_100_10 | -
BG_CELLB: Beta glucosidase  cellobiose | Cellobiose + H2O -> 2 D-Glucose | extracellular space | 3.2.1.21, 3.2.1.74 | k141_48_187 or k141_64_67 | -
BG_MADG: Beta glucosidase  methyl alpha D glucoside | H2O + Alpha Methyl D glucoside -> D-Glucose + Methanol | extracellular space | 3.2.1.21 | k141_48_187 | -
BG_MBDG: Beta glucosidase | H2O + Beta Methylglucoside -> D-Glucose + Methanol | extracellular space | 3.2.1.21 | k141_48_187 | -
GALCTD_1: Galactarate dehydratase | D Galactarate -> 5 Dehydro 4 deoxy D glucarate + H2O | cytosol | 4.2.1.42 | k141_100_131 | -
GLCRAL_1: 5 dehydro 4 deoxyglucarate aldolase | 5 Dehydro 4 deoxy D glucarate -> 2 Hydroxy 3 oxopropanoate + Pyruvate | cytosol | 4.1.2.20 | - | -
HOXPRx: 2 hydroxy 3 oxopropionate reductase  NAD | (R)-Glycerate + NAD+ <-> 2 Hydroxy 3 oxopropanoate + H+ + NADH | cytosol | 1.1.1.60 | k141_100_128 | -
GLCRD_1: Glucarate dehydratase | D-Glucarate -> 5 Dehydro 4 deoxy D glucarate + H2O | cytosol | 4.2.1.40 | k141_64_189 | -
GLXCBL: Glyoxalate carboligase | 2 Glyoxylate + H+ -> 2 Hydroxy 3 oxopropanoate + CO2 | cytosol | 4.1.1.47 | k141_98_333 | -
INSCR: Inositol catabolic reactions  lumped | 2-Inosose + ATP -> ADP + Dihydroxyacetone phosphate + 2 H+ + Malonate semialdehyde | cytosol | - | k141_100_142 | -
MCA: Methyl cis aconitase | 2-Methylcitrate <-> Methylisocitrate | cytosol | - | k141_115_154 | -
PGMT_B: B phosphoglucomutase | Beta D glucose 6 phosphate <-> Beta D Glucose 1 phosphate | cytosol | 5.4.2.6 | k141_39_142 or k141_98_964 | -
S6PG: Salicin 6 phosphate glucohydrolase | H2O + Salicin 6-phosphate -> 2 Hydroxymethyl phenol + D-Glucose 6-phosphate | cytosol | 3.2.1.86 | k141_64_67 or k141_95_236 or (k141_64_67 and k141_95_236) | -